One subsystem of Gut microbiome atlas model msp_0020, a genome-scale metabolic model of [Clostridium] clostridioforme 1 (metagenomic species pangenome msp_0020): 3 reactions.
The model file names no subsystems; reactions are grouped by the subsystem or pathway that their identifiers have in BiGG, VMH, KEGG or MetaCyc, so a group may be only a fragment of its pathway.

reaction | equation | compartment | EC | gene rule | PMID
(3S)-Citryl-CoA oxaloacetate-lyase | Acetyl-CoA + Oxaloacetate → (3S)-Citryl-CoA | cytosol | 4.1.3.34 | - | -
succinate:NAD+ oxidoreductase | NADH + H+ + Fumarate → NAD + Succinate | cytosol | 1.3.1.6 | - | -
rxn00668 | NADPH + H+ + Acrylyl-CoA → NADP + Propionyl-CoA | cytosol | 1.3.1.- | - | -

Subsystem: Carbon fixation pathways in prokaryotes